A KEGG organism pathway
Organism: Selenomonas sp. TAMA-11512 (Prokaryotes > Bacteria > other Bacillota > Selenomonas)
The steps and any description are KEGG's general ones. This genome's genes are matched to them by orthology.
Only part of this genome's gene assignments is listed here.

[Reaction sequence 1]
1) D-Mannose => D-Mannose 6-phosphate. ATP + D-Mannose <=> ADP + D-Mannose 6-phosphate (R01326, EC 2.7.1.1). Catalysed by hexokinase: TAMA11512_10000, TAMA11512_17300.
2) D-Mannose 6-phosphate <=> D-Mannose 1-phosphate (R01818, EC 5.4.2.8). Catalysed by phosphomannomutase: TAMA11512_20620.
3) D-Mannose 1-phosphate => GDP-mannose. GTP + D-Mannose 1-phosphate <=> Diphosphate + GDP-mannose (R00885, EC 2.7.7.13). Catalysed by mannose-1-phosphate guanylyltransferase / mannose-6-phosphate isomerase: TAMA11512_03150.

[Reaction sequence 2]
1) GDP-mannose => GDP-4-dehydro-6-deoxy-D-mannose. GDP-mannose <=> GDP-4-dehydro-6-deoxy-D-mannose + H2O (R00888, EC 4.2.1.47). Catalysed by GDPmannose 4,6-dehydratase: gmd (TAMA11512_03130).
2) GDP-4-dehydro-6-deoxy-D-mannose => GDP-L-fucose. GDP-L-fucose + NADP+ <=> GDP-4-dehydro-6-deoxy-D-mannose + NADPH + H+ (R05692, EC 1.1.1.271). Catalysed by GDP-L-fucose synthase: TAMA11512_03140.

[Further reactions]
  D-Fructose 6-phosphate <=> D-Mannose 6-phosphate. D-Mannose 6-phosphate <=> D-Fructose 6-phosphate (R00772, EC 5.3.1.8). Catalysed by mannose-6-phosphate isomerase: manA (TAMA11512_03450); mannose-1-phosphate guanylyltransferase / mannose-6-phosphate isomerase: TAMA11512_03150.
  D-Fructose => D-Fructose 6-phosphate. ATP + D-Fructose <=> ADP + D-Fructose 6-phosphate (R00760, EC 2.7.1.1). Catalysed by hexokinase: TAMA11512_10000, TAMA11512_17300.
  D-Fructose 6-phosphate => D-Fructose 1,6-bisphosphate. ATP + D-Fructose 6-phosphate <=> ADP + D-Fructose 1,6-bisphosphate (R00756, EC 2.7.1.11). Catalysed by 6-phosphofructokinase 1: pfkA_1 (TAMA11512_00320), pfkA_2 (TAMA11512_20160); ATP-dependent phosphofructokinase / diphosphate-dependent phosphofructokinase: pfp (TAMA11512_08470).
  D-Fructose 1,6-bisphosphate => D-Fructose 6-phosphate. D-Fructose 1,6-bisphosphate + H2O <=> D-Fructose 6-phosphate + Orthophosphate (R00762, EC 3.1.3.11). Catalysed by fructose-1,6-bisphosphatase III: TAMA11512_02640.
  D-Fructose 6-phosphate <=> D-Fructose 1,6-bisphosphate. Diphosphate + D-Fructose 6-phosphate <=> Orthophosphate + D-Fructose 1,6-bisphosphate (R00764, EC 2.7.1.90). Catalysed by ATP-dependent phosphofructokinase / diphosphate-dependent phosphofructokinase: pfp.
  D-Fructose 1,6-bisphosphate <=> D-Glyceraldehyde 3-phosphate. D-Fructose 1,6-bisphosphate <=> Glycerone phosphate + D-Glyceraldehyde 3-phosphate (R01068, EC 4.1.2.13). Catalysed by fructose-bisphosphate aldolase, class I: TAMA11512_16950; fructose-bisphosphate aldolase, class II: TAMA11512_01110, TAMA11512_04600, TAMA11512_12090.
  D-Glyceraldehyde 3-phosphate <=> Glycerone phosphate (R01015, EC 5.3.1.1). Catalysed by triosephosphate isomerase (TIM): tpiA (TAMA11512_03300), TAMA11512_04610, TAMA11512_17570.
  D-Fructose 1-phosphate <=> Glycerone phosphate + D-Glyceraldehyde (R02568, EC 4.1.2.13). Catalysed by fructose-bisphosphate aldolase, class I: TAMA11512_16950; fructose-bisphosphate aldolase, class II: TAMA11512_01110, TAMA11512_04600, TAMA11512_12090.
  D-Fructose 1-phosphate => D-Fructose 1,6-bisphosphate. ATP + D-Fructose 1-phosphate <=> ADP + D-Fructose 1,6-bisphosphate (R13203, EC 2.7.1.56). Catalysed by 1-phosphofructokinase: pfkB (TAMA11512_02500).
  D-Fructose => D-Fructose 1-phosphate. Protein N(pi)-phospho-L-histidine + D-Fructose <=> Protein histidine + D-Fructose 1-phosphate (R03232, EC 2.7.1.202). Catalysed by fructose PTS system EIIBC or EIIC component: TAMA11512_01560.
  D-Mannose => D-Mannose 6-phosphate. Protein N(pi)-phospho-L-histidine + D-Mannose <=> Protein histidine + D-Mannose 6-phosphate (R02630, EC 2.7.1.191). Catalysed by mannose PTS system EIIA component: TAMA11512_20850, TAMA11512_23640; mannose PTS system EIIAB component: manX (TAMA11512_02350); mannose PTS system EIIC component: manY (TAMA11512_02360), TAMA11512_20830; mannose PTS system EIID component: TAMA11512_02370, TAMA11512_20820, TAMA11512_23650.
  D-Sorbitol <=> D-Fructose. D-Sorbitol + NAD+ <=> D-Fructose + NADH + H+ (R00875, EC 1.1.1.14). Catalysed by L-iditol 2-dehydrogenase: gutB (TAMA11512_01720), TAMA11512_01770, TAMA11512_01780, TAMA11512_23600.
  D-Sorbitol => Sorbitol 6-phosphate. Protein N(pi)-phospho-L-histidine + D-Sorbitol <=> Protein histidine + Sorbitol 6-phosphate (R05820, EC 2.7.1.198). Catalysed by glucitol/sorbitol PTS system EIIA component: TAMA11512_00380, TAMA11512_02820, TAMA11512_04640; glucitol/sorbitol PTS system EIIB component: TAMA11512_00390, TAMA11512_04630; glucitol/sorbitol PTS system EIIC component: TAMA11512_00400, TAMA11512_04660.
  Sorbitol 6-phosphate <=> D-Fructose 6-phosphate. Sorbitol 6-phosphate + NAD+ <=> D-Fructose 6-phosphate + NADH + H+ (R07133, EC 1.1.1.140). Catalysed by sorbitol-6-phosphate 2-dehydrogenase: TAMA11512_00370.
  L-Fuculose 1-phosphate => (S)-Lactaldehyde + Glycerone phosphate. L-Fuculose 1-phosphate <=> Glycerone phosphate + (S)-Lactaldehyde (R02262, EC 4.1.2.17). Catalysed by L-fuculose-phosphate aldolase: TAMA11512_24220.
  D-Allose 6-phosphate <=> D-Allulose 6-phosphate (R09030, EC 5.3.1.6). Catalysed by ribose 5-phosphate isomerase B: rpiB_1 (TAMA11512_05120), rpiB_2 (TAMA11512_17580), rpiB_3 (TAMA11512_23470).
  D-Allulose 6-phosphate <=> D-Fructose 6-phosphate (R09031, EC 5.1.3.-). Catalysed by D-allulose-6-phosphate 3-epimerase: alsE (TAMA11512_23590).
  D-Mannitol 1-phosphate <=> D-Fructose 6-phosphate. D-Mannitol 1-phosphate + NAD+ <=> D-Fructose 6-phosphate + NADH + H+ (R00758, EC 1.1.1.17). Catalysed by mannitol-1-phosphate 5-dehydrogenase: TAMA11512_20340.
  Mannitol => D-Mannitol 1-phosphate. Protein N(pi)-phospho-L-histidine + Mannitol <=> Protein histidine + D-Mannitol 1-phosphate (R02704, EC 2.7.1.197). Catalysed by mannitol PTS system EIICBA or EIICB component: mtlA (TAMA11512_20350), TAMA11512_20890.

Name of this pathway: Fructose and mannose metabolism - Selenomonas sp. TAMA-11512
KEGG pathway selm00051
Class: Metabolism > Carbohydrate metabolism

[Modules complete in this genome]
  GDP-L-Fuc biosynthesis, GDP-Man => GDP-L-Fuc (M01016)
  GDP-Man biosynthesis, Man => GDP-Man (M01015)
  GDP-Man biosynthesis, Fru-6P => GDP-Man (M01000)
